Glycerolipid metabolism - Bacillus sp. PGP15
KEGG pathway bapp00561
Organism: Bacillus sp. PGP15 (Prokaryotes > Bacteria > Bacilli > Bacillus)
Projected from a reference pathway through KEGG orthologs, so not all of it need apply to this organism.
Only part of this genome's gene assignments is listed here.
Class: Metabolism > Lipid metabolism

Reactions:
* Glycerol => sn-Glycerol 3-phosphate. ATP + Glycerol <=> ADP + sn-Glycerol 3-phosphate (R00847, EC 2.7.1.30). Catalysed by glycerol kinase: glpK (MU858_05325).
